One carbon pool by folate in Catenibacterium mitsuokai (metagenomic species pangenome msp_0458)
Subsystem of Gut microbiome atlas model msp_0458, a genome-scale metabolic model of Catenibacterium mitsuokai (metagenomic species pangenome msp_0458). It holds 16 reactions.
The model file names no subsystems; reactions are grouped by the subsystem or pathway that their identifiers have in BiGG, VMH, KEGG or MetaCyc, so a group may be only a fragment of its pathway.

reaction | equation | compartment | EC | gene rule | PMID
5,6,7,8-Tetrahydrofolate:NAD+ oxidoreductase | NADH + H+ + Dihydrofolate => NAD + Tetrahydrofolate | cytosol | 1.5.1.3 | - | -
Formate:tetrahydrofolate ligase (ADP-forming) | ATP + Formate + Tetrahydrofolate => ADP + Phosphate + 10-Formyltetrahydrofolate | cytosol | 3.5.4.9, 6.3.4.3 | - | -
5,10-Methenyltetrahydrofolate 5-hydrolase(decyclizing) | H2O + 5-10-Methenyltetrahydrofolate <=> H+ + 10-Formyltetrahydrofolate | cytosol | 3.5.4.9, 6.3.4.3 | - | -
10-Formyltetrahydrofolate:L-methionyl-tRNA N-formyltransferase | 10-Formyltetrahydrofolate + L-Methionyl-tRNA => H+ + Tetrahydrofolate + N-Formylmethionyl-tRNA | cytosol | 2.1.2.9 | - | -
dihydrofolate reductase | 2 NADP + Tetrahydrofolate => 2 NADPH + 2 H+ + Folate | cytosol | 1.5.1.3 | - | -
5,6,7,8-Tetrahydrofolate:NAD+ oxidoreductase | 2 NAD + Tetrahydrofolate <=> 2 NADH + 2 H+ + Folate | cytosol | 1.5.1.3 | - | -
5,6,7,8-Tetrahydrofolate:NADP+ oxidoreductase | NADPH + H+ + Dihydrofolate => NADP + Tetrahydrofolate | cytosol | 1.5.1.3 | - | -
5,10-methylenetetrahydrofolate:NADP+ oxidoreductase | NADP + 5-10-Methylenetetrahydrofolate <=> NADPH + 5-10-Methenyltetrahydrofolate | cytosol | 1.5.1.5 | - | -
rxn03005 | H2O + 5-10-Methenyltetrahydrofolate + GAR => 2 H+ + Tetrahydrofolate + N-Formyl-GAR | cytosol | 2.1.2.2 | - | -
5-methyltetrahydrofolate:NADP+ oxidoreductase | NADPH + H+ + 5-10-Methylenetetrahydrofolate => NADP + 5-Methyltetrahydrofolate | cytosol | 1.5.1.20, 1.7.99.5 | - | -
Dihydrofolate:NAD+ oxidoreductase | NAD + Dihydrofolate => NADH + H+ + Folate | cytosol | 1.5.1.3 | - | -
Dihydrofolate:NADP+ oxidoreductase | NADP + Dihydrofolate => NADPH + H+ + Folate | cytosol | 1.5.1.3 | - | -
5-Formyltetrahydrofolate cyclo-ligase (ADP-forming) | ATP + 5-Formyltetrahydrofolate => ADP + Phosphate + 5-10-Methenyltetrahydrofolate | cytosol | 6.3.3.2 | - | -
5-Formiminotetrahydrofolate ammonia-lyase (cyclizing) | 2 H+ + 5-Formiminotetrahydrofolate => NH3 + 5-10-Methenyltetrahydrofolate | cytosol | 4.3.1.4 | - | -
5-Formyltetrahydrofolate:L-glutamate N-formiminotransferase | L-Glutamate + 5-Formyltetrahydrofolate => H+ + Tetrahydrofolate + N-Formyl-L-glutamate | cytosol | 2.1.2.5 | - | -
5-methyltetrahydrofolate:NAD+ oxidoreductase | NADH + H+ + 5-10-Methylenetetrahydrofolate => NAD + 5-Methyltetrahydrofolate | cytosol | 1.5.1.20 | - | -